Alanine and Aspartate Metabolism in Phaeobacter gallaeciensis JL2886
Subsystem of EMBL GEMs Phaeobacter gallaeciensis JL2886, a genome-scale metabolic model of Phaeobacter gallaeciensis JL2886. It holds 5 reactions and 8 genes.
The model file names no subsystems; reactions are grouped by the subsystem or pathway that their identifiers have in BiGG, VMH, KEGG or MetaCyc, so a group may be only a fragment of its pathway.

reaction | equation | compartment | EC | gene rule | PMID
Alanine racemase | L-Alanine <=> D-Alanine | cytosol | 5.1.1.1 | WP_065273173.1 | -
Asparagine synthase (glutamine-hydrolysing) | L-Aspartate + ATP + L-Glutamine + H2O => AMP + L-Asparagine + L-Glutamate + H+ + Diphosphate | cytosol | 6.3.5.4 | WP_082996002.1 | -
Aspartate transaminase | 2-Oxoglutarate + L-Aspartate <=> L-Glutamate + Oxaloacetate | cytosol | 2.6.1.1 | WP_065270163.1 or WP_065270612.1 or WP_065270724.1 or WP_065271671.1 | -
E L-alanine-alpha-keto acid aminotransferase | L-Alanine + Oxaloacetate <=> L-Aspartate + Pyruvate | cytosol | 2.6.1.12 | WP_065272734.1 | -
L-aspartate oxidase | L-Aspartate + H2O + O2 => Hydrogen peroxide + Ammonium + Oxaloacetate | cytosol | 1.4.3.2 | WP_065272272.1 | -

Genes: WP_065273173.1, WP_082996002.1, WP_065272272.1, WP_065270163.1, WP_065270612.1, WP_065270724.1, WP_065271671.1, WP_065272734.1